Phenylalanine metabolism in Bacteroides nov ERR1022361
Subsystem of AGORA2 Bacteroides nov ERR1022361, a genome-scale metabolic model of Bacteroides nov ERR1022361, version 2.01. It holds 11 reactions and 10 genes.

1. 3-deoxy-D-arabino-heptulosonate 7-phosphate synthetase, EC 4.1.2.15
   D-Erythrose 4-phosphate + H2O + Phosphoenolpyruvate -> 2-Dehydro-3-deoxy-D-arabino-heptonate 7-phosphate + phosphate  (cytosol)
   Genes: unknown genes and ERR1022361.contigs.RAST.CDS.2098
   MetaNetX MNXR1486

2. 3-dehydroquinate synthase, EC 4.2.3.4
   2-Dehydro-3-deoxy-D-arabino-heptonate 7-phosphate -> 3-Dehydroquinate + phosphate  (cytosol)
   Genes: ERR1022361.contigs.RAST.CDS.206
   MetaNetX MNXR1594

3. 3-dehydroquinate dehydratase, irreversible, EC 4.2.1.10
   3-Dehydroquinate -> 3-Dehydroshikimate + H2O  (cytosol)
   Genes: ERR1022361.contigs.RAST.CDS.1864
   MetaNetX MNXR55233

4. shikimate dehydrogenase, EC 1.1.1.25
   3-Dehydroshikimate + H+ + NADPH <-> NADP+ + Shikimate  (cytosol)
   Genes: ERR1022361.contigs.RAST.CDS.1175
   MetaNetX MNXR55917

5. shikimate kinase, EC 2.7.1.71
   ATP + Shikimate -> ADP + H+ + Shikimate 5-phosphate  (cytosol)
   Genes: ERR1022361.contigs.RAST.CDS.470
   MetaNetX MNXR4842

6. 3-phosphoshikimate 1-carboxyvinyltransferase, EC 2.5.1.19
   Phosphoenolpyruvate + Shikimate 5-phosphate <-> 5-O-(1-Carboxyvinyl)-3-phosphoshikimate + phosphate  (cytosol)
   Genes: ERR1022361.contigs.RAST.CDS.489
   MetaNetX MNXR4464

7. chorismate synthase, EC 4.2.3.5
   5-O-(1-Carboxyvinyl)-3-phosphoshikimate -> chorismate + phosphate  (cytosol)
   Genes: ERR1022361.contigs.RAST.CDS.1927
   MetaNetX MNXR1160

8. chorismate mutase, EC 5.4.99.5
   chorismate -> Prephenate  (cytosol)
   MetaNetX MNXR1159

9. L-arogenate:2-oxoglutarate aminotransferase, EC 2.6.1.57
   L-Arogenate + Oxaloacetate <-> L-aspartate + Prephenate  (cytosol)
   Genes: ERR1022361.contigs.RAST.CDS.2097
   MetaNetX MNXR8691

10. prephenate dehydratase, EC 4.2.1.51
   H+ + Prephenate -> CO2 + H2O + keto-phenylpyruvate  (cytosol)
   Genes: ERR1022361.contigs.RAST.CDS.2096
   MetaNetX MNXR4404

11. Phenylalanine Transaminase, EC 2.6.1.1, 2.6.1.42, 2.6.1.5, 2.6.1.57, 2.6.1.58, 2.6.1.9
   2-Oxoglutarate + L-phenylalanine <-> L-glutamate + keto-phenylpyruvate  (cytosol)
   Genes: ERR1022361.contigs.RAST.CDS.2097 or (unknown gene and ERR1022361.contigs.RAST.CDS.2546)
   Rhea 25155; KEGG R00694; MetaNetX MNXR102631